Nucleotide sugar metabolism in Proteus mirabilis PR03
Subsystem of AGORA2 Proteus mirabilis PR03, a genome-scale metabolic model of Proteus mirabilis PR03, version 2.01. It holds 6 reactions and 12 genes.
Reactions are grouped by the subsystem they have in other AGORA2 strains.

1. GTP:alpha-D-glucose-1-phosphate guanylyltransferase
   D-Glucose 1-phosphate + GTP + proton → GDP-glucose + Diphosphate  (cytoplasm)
   Genes: G420_RS0101840 or WP_004244594.1

2. CDP-3,6-dideoxy-D-glucose 2-epimerase
   CDP-3,6-dideoxy-D-glucose ⇌ CDP-3,6-dideoxy-D-mannose  (cytoplasm)
   Genes: G420_RS0101590 or WP_004246349.1

3. ADP:glucose-1-phosphate adenylyltransferase
   ADP + D-Glucose 1-phosphate + proton ⇌ ADP alpha-D-glucoside(2-) + hydrogenphosphate  (cytoplasm)
   Genes: WP_004244355.1

4. Glucose-1-Phosphate Thymidylyltransferase, EC 2.7.7.24
   dTTP + D-Glucose 1-phosphate + proton → dTDP-glucose(2-) + Diphosphate  (cytoplasm)
   Genes: G420_RS0101575 or WP_004249667.1
   MetaNetX MNXR69063

5. DTDPglucose 4, 6-Dehydratase, EC 4.2.1.46
   dTDP-glucose(2-) → dTDP-4-dehydro-6-deoxy-alpha-D-glucose(2-) + Water  (cytoplasm)
   Genes: G420_RS0101050 or G420_RS0101580 or WP_036908853.1
   MetaNetX MNXR5009

6. ATP:D-ribose-5-phosphate 1-phosphotransferase
   ATP + alpha-D-Ribose 5-phosphate ⇌ ADP + proton + D-Ribose 1,5-bisphosphate  (cytoplasm)
   Genes: WP_004243248.1 or G420_RS0115620